Ubiquinone and other pterpenoids biosynthesis in an organism or community that the file does not name
Subsystem of ModelinRefCondition_sqdg183_6_9_12_c (bgoli/cbmpy-dev), a genome-scale metabolic model of an organism or community that the file does not name. It holds 7 reactions.
The model file names no subsystems; reactions are grouped by the subsystem or pathway that their identifiers have in BiGG, VMH, KEGG or MetaCyc, so a group may be only a fragment of its pathway.

- 2 Oxidized ferredoxin + Phytyl diphosphate + 1,4-Dihydroxy-2-naphthoate -> H+ + CO2 + Diphosphate + 2 Reduced ferredoxin + Demethylphylloquinone in the cytosol. 1,4-dihydroxy-2-naphthoate phytyltransferase, no gene assigned.
- H+ + Homogentisate + Phytyl diphosphate -> CO2 + Diphosphate + 2-Methyl-6-phytylquinol in the cytosol. homogenitisate phytyltransferase (EC 2.5.1.115), no gene assigned.
- 2-Methyl-6-phytylquinol -> delta-Tocopherol in the cytosol. tocopherol cyclase (d) (EC 5.5.1.24), no gene assigned.
- S-Adenosyl-L-methionine + delta-Tocopherol <-> H+ + S-Adenosyl-L-homocysteine + beta-Tocopherol in the cytosol. tocopherol O-methyltransferase(2) (EC 2.1.1.95), no gene assigned.
- S-Adenosyl-L-methionine + 2-Methyl-6-phytylquinol <-> H+ + S-Adenosyl-L-homocysteine + 2,3-Dimethyl-5-phytylquinol in the cytosol. 2-methyl-6-phytylbenzoquinone methyltransferase (EC 2.1.1.295), no gene assigned.
- 2,3-Dimethyl-5-phytylquinol <-> gamma-Tocopherol in the cytosol. tocopherol cyclase (g) (EC 5.5.1.24), no gene assigned.
- S-Adenosyl-L-methionine + gamma-Tocopherol <-> H+ + S-Adenosyl-L-homocysteine + alpha-Tocopherol in the cytosol. tocopherol O-methyltransferase (EC 2.1.1.95), no gene assigned.